One subsystem of AGORA2 Helicobacter pylori GAM249T, a genome-scale metabolic model of Helicobacter pylori GAM249T, version 2.01: 4 reactions and 5 genes.
Reactions are grouped by the subsystem they have in other AGORA2 strains.

reaction | equation | compartment | EC | gene rule | PMID
thiol-containing-reductant:hydroperoxide oxidoreductase | 2 Aryl thiol + Hydroperoxide <=> H2O + alcohol + Oxidized thiol-containing reductant (R-S-S-R) | cytoplasm | - | WP_000412964.1 | -
2-mercaptoethanesulfonate,acetoacetate:NADP+ oxidoreductase | Acetoacetate + Coenzyme M + NADP+ <=> CO2 + NADPH + 2-(2-Oxopropylthio)ethanesulfonate | cytoplasm | - | WP_025452268.1 | -
Thioredoxin reductase (EC 1.8.1.9) | H+ + NADPH + Oxidized thioredoxin <=> NADP+ + Reduced thioredoxin | cytoplasm | 1.8.1.9 | HMPREF1410_RS07205 | -
Thiosulfate thiol sulfurtransferase | 2 Reduced glutathione + thiosulfate(2-) <=> Oxidized glutathione + Hydrogen sulfide + Sulfite | cytoplasm | - | HMPREF1410_RS10150 or HMPREF1410_RS03195 | -

Subsystem: Sulfur metabolism